Carbon fixation in photosynthetic organisms - Helicobacter pylori PeCan4
KEGG pathway hpc00710
Organism: Helicobacter pylori PeCan4 (Prokaryotes > Bacteria > Campylobacterota > Helicobacter)
The steps and any description are KEGG's general ones. This genome's genes are matched to them by orthology.
Class: Metabolism > Energy metabolism

Reductive pentose phosphate cycle (Calvin cycle) (module M00165, partly present):
(1) CO2 + D-Ribulose 1,5-bisphosphate => 3-Phospho-D-glycerate. Reaction R00024. No gene is listed for this step.
(2) 3-Phospho-D-glycerate => 3-Phospho-D-glyceroyl phosphate. ATP + 3-Phospho-D-glycerate <=> ADP + 3-Phospho-D-glyceroyl phosphate (R01512, EC 2.7.2.3). Catalysed by phosphoglycerate kinase: pgk (HPPC_06620).
(3) 3-Phospho-D-glyceroyl phosphate => D-Glyceraldehyde 3-phosphate. D-Glyceraldehyde 3-phosphate + Orthophosphate + NAD+ <=> 3-Phospho-D-glyceroyl phosphate + NADH + H+ (R01061, EC 1.2.1.12). Catalysed by glyceraldehyde 3-phosphate dehydrogenase (phosphorylating): HPPC_04640, HPPC_06625.
(4) D-Glyceraldehyde 3-phosphate <=> Glycerone phosphate (R01015, EC 5.3.1.1). Catalysed by triosephosphate isomerase (TIM): tpiA (HPPC_00970).
(5) D-Glyceraldehyde 3-phosphate + Glycerone phosphate => D-Fructose 1,6-bisphosphate. D-Fructose 1,6-bisphosphate <=> Glycerone phosphate + D-Glyceraldehyde 3-phosphate (R01068, EC 4.1.2.13). Catalysed by fructose-bisphosphate aldolase, class II: HPPC_00890.
(6) D-Fructose 1,6-bisphosphate => D-Fructose 6-phosphate. D-Fructose 1,6-bisphosphate + H2O <=> D-Fructose 6-phosphate + Orthophosphate (R00762, EC 3.1.3.11). Catalysed by fructose-1,6-bisphosphatase I: HPPC_07615.
(7) D-Fructose 6-phosphate + D-Glyceraldehyde 3-phosphate <=> D-Erythrose 4-phosphate + D-Xylulose 5-phosphate (R01067, EC 2.2.1.1). Catalysed by transketolase: HPPC_01820.
(8) D-Erythrose 4-phosphate + Glycerone phosphate => Sedoheptulose 1,7-bisphosphate. Sedoheptulose 1,7-bisphosphate <=> Glycerone phosphate + D-Erythrose 4-phosphate (R01829, EC 4.1.2.13). Catalysed by fructose-bisphosphate aldolase, class II: HPPC_00890.
(9) From the product of step 7: D-Erythrose 4-phosphate + D-Fructose 6-phosphate => Sedoheptulose 7-phosphate + D-Glyceraldehyde 3-phosphate. Sedoheptulose 7-phosphate + D-Glyceraldehyde 3-phosphate <=> D-Erythrose 4-phosphate + D-Fructose 6-phosphate (R08575, EC 2.2.1.2). Catalysed by transaldolase: HPPC_07335.
(10) From the product of step 8: Sedoheptulose 1,7-bisphosphate => Sedoheptulose 7-phosphate. Reaction R01845. No gene is listed for this step.
(11) Sedoheptulose 7-phosphate + D-Glyceraldehyde 3-phosphate <=> D-Ribose 5-phosphate + D-Xylulose 5-phosphate (R01641, EC 2.2.1.1). Catalysed by transketolase: HPPC_01820.
(12) D-Ribose 5-phosphate <=> D-Ribulose 5-phosphate (R01056, EC 5.3.1.6). Catalysed by ribose 5-phosphate isomerase B: HPPC_02845.
(13) From the product of step 11: D-Xylulose 5-phosphate => D-Ribulose 5-phosphate. D-Ribulose 5-phosphate <=> D-Xylulose 5-phosphate (R01529, EC 5.1.3.1). Catalysed by ribulose-phosphate 3-epimerase: HPPC_07610.
(14) D-Ribulose 5-phosphate => D-Ribulose 1,5-bisphosphate. Reaction R01523. No gene is listed for this step.

Compounds on the reference map, across all species:
H2O; CO2; Pyruvate; Oxaloacetate; L-Alanine; L-Aspartate; Phosphoenolpyruvate; D-Fructose 6-phosphate; Glycerone phosphate; D-Ribose 5-phosphate; D-Glyceraldehyde 3-phosphate; (S)-Malate; 3-Phospho-D-glycerate; D-Ribulose 5-phosphate; D-Xylulose 5-phosphate; 3-Phospho-D-glyceroyl phosphate; D-Erythrose 4-phosphate; D-Fructose 1,6-bisphosphate; Sedoheptulose 1,7-bisphosphate; D-Ribulose 1,5-bisphosphate; Sedoheptulose 7-phosphate

Related pathways:
- Glycolysis / Gluconeogenesis; Phenylalanine, tyrosine and tryptophan biosynthesis; Glyoxylate and dicarboxylate metabolism; Other carbon fixation pathways
